Nucleotide salvage pathway in Salmonella enterica subsp enterica serovar Enteritidis str 648905 5 18
Subsystem of AGORA2 Salmonella enterica subsp enterica serovar Enteritidis str 648905 5 18, a genome-scale metabolic model of Salmonella enterica subsp enterica serovar Enteritidis str 648905 5 18, version 2.01. It holds 4 reactions and 6 genes.

1. Adenine Phosphoribosyltransferase (ADPT), EC 2.4.2.7, 2.4.2.8
   Adenine + 5-Phospho-alpha-D-ribose 1-diphosphate -> AMP + Diphosphate  (cytosol)
   Genes: WP_000127350.1 or SEEE5518_RS41345

2. Guanine Phosphoribosyltransferase (GUAPRT), EC 2.4.2.22, 2.4.2.7, 2.4.2.8
   Guanine + 5-Phospho-alpha-D-ribose 1-diphosphate -> GMP + Diphosphate  (cytosol)
   Genes: SEEE5518_RS25685 or SEEE5518_RS45880

3. Hypoxanthine Phosphoribosyltransferase (Hypoxanthine) (HXPRT), EC 2.4.2.8
   Hypoxanthine + 5-Phospho-alpha-D-ribose 1-diphosphate -> IMP + Diphosphate  (cytosol)
   Genes: SEEE5518_RS25685

4. uracil phosphoribosyltransferase (UPPRT), EC 2.4.2.9
   5-Phospho-alpha-D-ribose 1-diphosphate + uracil -> Diphosphate + UMP  (cytosol)
   Genes: unknown gene and (WP_000706208.1 or SEEE5518_RS26635)